v4.1.2 (Halion1/dFBA-Y.lipo): Nicotinate and nicotinamide metabolism
Organism: Yarrowia lipolytica
30 reactions and 20 genes.

reaction | equation | compartment | EC | gene rule | PMID
5'-nucleotidase (CMP) | CMP + H2O -> cytidine + phosphate | cytoplasm | 3.1.3.- | YALI0F26785g | 11934891, 23670538
5'-nucleotidase (IMP) | H2O + IMP -> inosine + phosphate | cytoplasm | 3.1.3.99 | YALI0E11913g | 12735798
inosine phosphorylase | inosine + phosphate <-> alpha-D-ribose 1-phosphate + hypoxanthine | cytoplasm | 2.4.2.1 | YALI0F30129g | 23670538
guanosine phosphorylase | guanosine + phosphate <-> alpha-D-ribose 1-phosphate + guanine | cytoplasm | 2.4.2.1 | YALI0F30129g | 23670538
purine-nucleoside phosphorylase (nicotinate) | phosphate + nicotinate D-ribonucleoside <-> alpha-D-ribose 1-phosphate + H+ + nicotinate | cytoplasm | 2.4.2.1 | YALI0F30129g | -
NAPRtase | H+ + nicotinate + PRPP -> diphosphate + nicotinic acid D-ribonucleotide | cytoplasm | 6.3.4.21 | YALI0B00220g | -
nicotinate-nucleotide adenylyltransferase | ATP + H+ + nicotinic acid D-ribonucleotide -> deamido-NAD(+) + diphosphate | cytoplasm | 2.7.7.1, 2.7.7.18 | YALI0E25652g | 15078171
NAD synthase | ATP + deamido-NAD(+) + H2O + L-glutamine -> AMP + diphosphate + H+ + L-glutamate + NAD | cytoplasm | 6.3.5.1 | YALI0A20108g | 12771147
5'-nucleotidase (UMP) | H2O + UMP -> phosphate + uridine | cytoplasm | 3.1.3.- | YALI0F26785g | 11934891, 23670538
uridine hydrolase | H2O + uridine -> D-ribose + uracil | cytoplasm | 3.2.2.3 | YALI0F03597g | 23670538
NAD diphosphatase | H2O + NAD -> AMP + 2 H+ + NMN | peroxisome | 3.6.1.22 | YALI0F08283g | -
NAD kinase | ATP + NAD -> ADP + H+ + NADP(+) | cytoplasm | 2.7.1.23, 2.7.1.86 | YALI0E23991g or YALI0E27874g | 15978040
succinate-semialdehyde dehydrogenase (NADP) | H2O + NADP(+) + succinic semialdehyde -> 2 H+ + NADPH + succinate | cytoplasm | 1.2.1.16 | YALI0F26191g | 11031268
NAD kinase | ATP + NAD -> ADP + H+ + NADP(+) | mitochondrion | 2.7.1.23, 2.7.1.86 | YALI0E17963g or YALI0E23991g or YALI0E27874g | 15978040
NAD nucleosidase nuclear | H2O + NAD -> ADP-ribose + H+ + nicotinamide | nucleus | 3.5.1.- | YALI0C23034g or YALI0F11583g | 17482543
NAD synthase | ATP + deamido-NAD(+) + H2O + L-glutamine <-> AMP + diphosphate + H+ + L-glutamate + NAD | nucleus | 6.3.5.1 | YALI0A20108g | 12771147
NADH kinase | ATP + NADH -> ADP + H+ + NADPH | cytoplasm | 2.7.1.23, 2.7.1.86 | YALI0E23991g or YALI0E27874g | 15978040
NADH kinase mitochondrial | ATP + NADH -> ADP + H+ + NADPH | mitochondrion | 2.7.1.23, 2.7.1.86 | YALI0E17963g or YALI0E23991g or YALI0E27874g | 15978040
NAPRtase | H+ + nicotinate + PRPP -> diphosphate + nicotinic acid D-ribonucleotide | mitochondrion | 6.3.4.21 | YALI0B00220g | -
nicotinamide-nucleotide adenylyltransferase | ATP + H+ + NMN -> diphosphate + NAD | nucleus | 2.7.7.1, 2.7.7.18 | YALI0E25652g | 15078171
nicotinate-nucleotide diphosphorylase (carboxylating) | 2 H+ + PRPP + quinolinate -> carbon dioxide + diphosphate + nicotinic acid D-ribonucleotide | cytoplasm | 2.4.2.19 | YALI0E07073g | -
nicotinate-nucleotide diphosphorylase (carboxylating) | 2 H+ + PRPP + quinolinate -> carbon dioxide + diphosphate + nicotinic acid D-ribonucleotide | mitochondrion | 2.4.2.19 | YALI0E07073g | -
guanosine phosphorylase | guanosine + phosphate <-> alpha-D-ribose 1-phosphate + guanine | mitochondrion | 2.4.2.1 | YALI0F30129g | 23670538
nicotinamidase | H2O + nicotinamide -> ammonium + nicotinate | cytoplasm | 3.5.1.19 | YALI0A21153g | -
nicotinamide-nucleotide adenylyltransferase | ATP + H+ + NMN -> diphosphate + NAD | cytoplasm | 2.7.7.1, 2.7.7.18 | YALI0E25652g | 15078171
purine-nucleoside phosphorylase | nicotinamide ribose + phosphate -> alpha-D-ribose 1-phosphate + H+ + nicotinamide | cytoplasm | 2.4.2.1, 2.4.2.28, 3.2.2.3 | YALI0F03597g and YALI0B13420g and YALI0F30129g | 17482543
ribosylnicotinamide kinase | ATP + nicotinamide ribose -> ADP + H+ + NMN | cytoplasm | 2.7.1.173, 2.7.1.22 | YALI0B14729g | 15137942
nucleotidase (NMN) | H2O + NMN -> nicotinamide ribose + phosphate | cytoplasm | 3.1.3.5 | YALI0A08217g or YALI0C19866g | -
nucleotidase (nicotinate D-ribonucleotide) | H2O + nicotinate D-ribonucleotide -> phosphate + nicotinate D-ribonucleoside | cytoplasm | 3.1.3.5 | YALI0A08217g or YALI0C19866g | -
nicotinate riboside kinase | ATP + nicotinate D-ribonucleoside -> ADP + H+ + nicotinate D-ribonucleotide | cytoplasm | 2.7.1.22 | YALI0B14729g | -